The Consensus Genome-Scale Metabolic Model of Yeast (hongzhonglu/digital_cell_course): Transport [erm, lp]
Organism: Saccharomyces cerevisiae S288C
78 reactions.

reaction | equation | compartment | EC | gene rule | PMID
r_3681: laurate transport, ER membrane-lipid particle | laurate [endoplasmic reticulum membrane] <-> laurate [lipid particle] | several | - | - | -
r_3682: myristate transport, ER membrane-lipid particle | myristate [endoplasmic reticulum membrane] <-> myristate [lipid particle] | several | - | - | -
r_3683: lignoceric acid transport, ER membrane-lipid particle | lignoceric acid [endoplasmic reticulum membrane] <-> lignoceric acid [lipid particle] | several | - | - | -
r_3684: cerotic acid transport, ER membrane-lipid particle | cerotic acid [endoplasmic reticulum membrane] <-> cerotic acid [lipid particle] | several | - | - | -
r_3685: TAG (1-16:0, 2-16:1, 3-16:0) transport, ER membrane-lipid particle | triglyceride (1-16:0, 2-16:1, 3-16:0) [endoplasmic reticulum membrane] <-> triglyceride (1-16:0, 2-16:1, 3-16:0) [lipid particle] | several | - | - | -
r_3686: TAG (1-16:0, 2-16:1, 3-16:1) transport, ER membrane-lipid particle | triglyceride (1-16:0, 2-16:1, 3-16:1) [endoplasmic reticulum membrane] <-> triglyceride (1-16:0, 2-16:1, 3-16:1) [lipid particle] | several | - | - | -
r_3687: TAG (1-16:0, 2-16:1, 3-18:0) transport, ER membrane-lipid particle | triglyceride (1-16:0, 2-16:1, 3-18:0) [endoplasmic reticulum membrane] <-> triglyceride (1-16:0, 2-16:1, 3-18:0) [lipid particle] | several | - | - | -
r_3688: TAG (1-16:0, 2-16:1, 3-18:1) transport, ER membrane-lipid particle | triglyceride (1-16:0, 2-16:1, 3-18:1) [endoplasmic reticulum membrane] <-> triglyceride (1-16:0, 2-16:1, 3-18:1) [lipid particle] | several | - | - | -
r_3689: TAG (1-16:1, 2-16:1, 3-16:0) transport, ER membrane-lipid particle | triglyceride (1-16:1, 2-16:1, 3-16:0) [endoplasmic reticulum membrane] <-> triglyceride (1-16:1, 2-16:1, 3-16:0) [lipid particle] | several | - | - | -
r_3690: TAG (1-16:1, 2-16:1, 3-16:1) transport, ER membrane-lipid particle | triglyceride (1-16:1, 2-16:1, 3-16:1) [endoplasmic reticulum membrane] <-> triglyceride (1-16:1, 2-16:1, 3-16:1) [lipid particle] | several | - | - | -
r_3691: TAG (1-16:1, 2-16:1, 3-18:0) transport, ER membrane-lipid particle | triglyceride (1-16:1, 2-16:1, 3-18:0) [endoplasmic reticulum membrane] <-> triglyceride (1-16:1, 2-16:1, 3-18:0) [lipid particle] | several | - | - | -
r_3692: TAG (1-16:1, 2-16:1, 3-18:1) transport, ER membrane-lipid particle | triglyceride (1-16:1, 2-16:1, 3-18:1) [endoplasmic reticulum membrane] <-> triglyceride (1-16:1, 2-16:1, 3-18:1) [lipid particle] | several | - | - | -
r_3693: TAG (1-18:0, 2-16:1, 3-16:0) transport, ER membrane-lipid particle | triglyceride (1-18:0, 2-16:1, 3-16:0) [endoplasmic reticulum membrane] <-> triglyceride (1-18:0, 2-16:1, 3-16:0) [lipid particle] | several | - | - | -
r_3694: TAG (1-18:0, 2-16:1, 3-16:1) transport, ER membrane-lipid particle | triglyceride (1-18:0, 2-16:1, 3-16:1) [endoplasmic reticulum membrane] <-> triglyceride (1-18:0, 2-16:1, 3-16:1) [lipid particle] | several | - | - | -
r_3695: TAG (1-18:0, 2-16:1, 3-18:0) transport, ER membrane-lipid particle | triglyceride (1-18:0, 2-16:1, 3-18:0) [endoplasmic reticulum membrane] <-> triglyceride (1-18:0, 2-16:1, 3-18:0) [lipid particle] | several | - | - | -
r_3696: TAG (1-18:0, 2-16:1, 3-18:1) transport, ER membrane-lipid particle | triglyceride (1-18:0, 2-16:1, 3-18:1) [endoplasmic reticulum membrane] <-> triglyceride (1-18:0, 2-16:1, 3-18:1) [lipid particle] | several | - | - | -
r_3697: TAG (1-18:1, 2-16:1, 3-16:0) transport, ER membrane-lipid particle | triglyceride (1-18:1, 2-16:1, 3-16:0) [endoplasmic reticulum membrane] <-> triglyceride (1-18:1, 2-16:1, 3-16:0) [lipid particle] | several | - | - | -
r_3698: TAG (1-18:1, 2-16:1, 3-16:1) transport, ER membrane-lipid particle | triglyceride (1-18:1, 2-16:1, 3-16:1) [endoplasmic reticulum membrane] <-> triglyceride (1-18:1, 2-16:1, 3-16:1) [lipid particle] | several | - | - | -
r_3699: TAG (1-18:1, 2-16:1, 3-18:0) transport, ER membrane-lipid particle | triglyceride (1-18:1, 2-16:1, 3-18:0) [endoplasmic reticulum membrane] <-> triglyceride (1-18:1, 2-16:1, 3-18:0) [lipid particle] | several | - | - | -
r_3700: TAG (1-18:1, 2-16:1, 3-18:1) transport, ER membrane-lipid particle | triglyceride (1-18:1, 2-16:1, 3-18:1) [endoplasmic reticulum membrane] <-> triglyceride (1-18:1, 2-16:1, 3-18:1) [lipid particle] | several | - | - | -
r_3701: TAG (1-16:0, 2-18:1, 3-16:0) transport, ER membrane-lipid particle | triglyceride (1-16:0, 2-18:1, 3-16:0) [endoplasmic reticulum membrane] <-> triglyceride (1-16:0, 2-18:1, 3-16:0) [lipid particle] | several | - | - | -
r_3702: TAG (1-16:0, 2-18:1, 3-16:1) transport, ER membrane-lipid particle | triglyceride (1-16:0, 2-18:1, 3-16:1) [endoplasmic reticulum membrane] <-> triglyceride (1-16:0, 2-18:1, 3-16:1) [lipid particle] | several | - | - | -
r_3703: TAG (1-16:0, 2-18:1, 3-18:0) transport, ER membrane-lipid particle | triglyceride (1-16:0, 2-18:1, 3-18:0) [endoplasmic reticulum membrane] <-> triglyceride (1-16:0, 2-18:1, 3-18:0) [lipid particle] | several | - | - | -
r_3704: TAG (1-16:0, 2-18:1, 3-18:1) transport, ER membrane-lipid particle | triglyceride (1-16:0, 2-18:1, 3-18:1) [endoplasmic reticulum membrane] <-> triglyceride (1-16:0, 2-18:1, 3-18:1) [lipid particle] | several | - | - | -
r_3705: TAG (1-16:1, 2-18:1, 3-16:0) transport, ER membrane-lipid particle | triglyceride (1-16:1, 2-18:1, 3-16:0) [endoplasmic reticulum membrane] <-> triglyceride (1-16:1, 2-18:1, 3-16:0) [lipid particle] | several | - | - | -
r_3706: TAG (1-16:1, 2-18:1, 3-16:1) transport, ER membrane-lipid particle | triglyceride (1-16:1, 2-18:1, 3-16:1) [endoplasmic reticulum membrane] <-> triglyceride (1-16:1, 2-18:1, 3-16:1) [lipid particle] | several | - | - | -
r_3707: TAG (1-16:1, 2-18:1, 3-18:0) transport, ER membrane-lipid particle | triglyceride (1-16:1, 2-18:1, 3-18:0) [endoplasmic reticulum membrane] <-> triglyceride (1-16:1, 2-18:1, 3-18:0) [lipid particle] | several | - | - | -
r_3708: TAG (1-16:1, 2-18:1, 3-18:1) transport, ER membrane-lipid particle | triglyceride (1-16:1, 2-18:1, 3-18:1) [endoplasmic reticulum membrane] <-> triglyceride (1-16:1, 2-18:1, 3-18:1) [lipid particle] | several | - | - | -
r_3709: TAG (1-18:0, 2-18:1, 3-16:0) transport, ER membrane-lipid particle | triglyceride (1-18:0, 2-18:1, 3-16:0) [endoplasmic reticulum membrane] <-> triglyceride (1-18:0, 2-18:1, 3-16:0) [lipid particle] | several | - | - | -
r_3710: TAG (1-18:0, 2-18:1, 3-16:1) transport, ER membrane-lipid particle | triglyceride (1-18:0, 2-18:1, 3-16:1) [endoplasmic reticulum membrane] <-> triglyceride (1-18:0, 2-18:1, 3-16:1) [lipid particle] | several | - | - | -
r_3711: TAG (1-18:0, 2-18:1, 3-18:0) transport, ER membrane-lipid particle | triglyceride (1-18:0, 2-18:1, 3-18:0) [endoplasmic reticulum membrane] <-> triglyceride (1-18:0, 2-18:1, 3-18:0) [lipid particle] | several | - | - | -
r_3712: TAG (1-18:0, 2-18:1, 3-18:1) transport, ER membrane-lipid particle | triglyceride (1-18:0, 2-18:1, 3-18:1) [endoplasmic reticulum membrane] <-> triglyceride (1-18:0, 2-18:1, 3-18:1) [lipid particle] | several | - | - | -
r_3713: TAG (1-18:1, 2-18:1, 3-16:0) transport, ER membrane-lipid particle | triglyceride (1-18:1, 2-18:1, 3-16:0) [endoplasmic reticulum membrane] <-> triglyceride (1-18:1, 2-18:1, 3-16:0) [lipid particle] | several | - | - | -
r_3714: TAG (1-18:1, 2-18:1, 3-16:1) transport, ER membrane-lipid particle | triglyceride (1-18:1, 2-18:1, 3-16:1) [endoplasmic reticulum membrane] <-> triglyceride (1-18:1, 2-18:1, 3-16:1) [lipid particle] | several | - | - | -
r_3715: TAG (1-18:1, 2-18:1, 3-18:0) transport, ER membrane-lipid particle | triglyceride (1-18:1, 2-18:1, 3-18:0) [endoplasmic reticulum membrane] <-> triglyceride (1-18:1, 2-18:1, 3-18:0) [lipid particle] | several | - | - | -
r_3716: TAG (1-18:1, 2-18:1, 3-18:1) transport, ER membrane-lipid particle | triglyceride (1-18:1, 2-18:1, 3-18:1) [endoplasmic reticulum membrane] <-> triglyceride (1-18:1, 2-18:1, 3-18:1) [lipid particle] | several | - | - | -
r_3717: episterol transport, ER membrane-lipid particle | episterol [endoplasmic reticulum membrane] <-> episterol [lipid particle] | several | - | - | -
r_3718: fecosterol transport, ER membrane-lipid particle | fecosterol [endoplasmic reticulum membrane] <-> fecosterol [lipid particle] | several | - | - | -
r_3719: lanosterol transport, ER membrane-lipid particle | lanosterol [endoplasmic reticulum membrane] <-> lanosterol [lipid particle] | several | - | - | -
r_3720: zymosterol transport, ER membrane-lipid particle | zymosterol [endoplasmic reticulum membrane] <-> zymosterol [lipid particle] | several | - | - | -
r_3721: ergosteryl palmitoleate transport, ER membrane-lipid particle | ergosteryl palmitoleate [endoplasmic reticulum membrane] <-> ergosteryl palmitoleate [lipid particle] | several | - | - | -
r_3722: ergosteryl oleate transport, ER membrane-lipid particle | ergosteryl oleate [endoplasmic reticulum membrane] <-> ergosteryl oleate [lipid particle] | several | - | - | -
r_3723: episteryl palmitoleate transport, ER membrane-lipid particle | episteryl palmitoleate [endoplasmic reticulum membrane] <-> episteryl palmitoleate [lipid particle] | several | - | - | -
r_3724: episteryl oleate transport, ER membrane-lipid particle | episteryl oleate [endoplasmic reticulum membrane] <-> episteryl oleate [lipid particle] | several | - | - | -
r_3725: fecosteryl palmitoleate transport, ER membrane-lipid particle | fecosteryl palmitoleate [endoplasmic reticulum membrane] <-> fecosteryl palmitoleate [lipid particle] | several | - | - | -
r_3726: fecosteryl oleate transport, ER membrane-lipid particle | fecosteryl oleate [endoplasmic reticulum membrane] <-> fecosteryl oleate [lipid particle] | several | - | - | -
r_3727: lanosteryl palmitoleate transport, ER membrane-lipid particle | lanosteryl palmitoleate [endoplasmic reticulum membrane] <-> lanosteryl palmitoleate [lipid particle] | several | - | - | -
r_3728: lanosteryl oleate transport, ER membrane-lipid particle | lanosteryl oleate [endoplasmic reticulum membrane] <-> lanosteryl oleate [lipid particle] | several | - | - | -
r_3729: zymosteryl palmitoleate transport, ER membrane-lipid particle | zymosteryl palmitoleate [endoplasmic reticulum membrane] <-> zymosteryl palmitoleate [lipid particle] | several | - | - | -
r_3730: zymosteryl oleate transport, ER membrane-lipid particle | zymosteryl oleate [endoplasmic reticulum membrane] <-> zymosteryl oleate [lipid particle] | several | - | - | -
r_3731: phosphatidylcholine (1-16:0, 2-16:1) transport, ER membrane-lipid particle | phosphatidylcholine (1-16:0, 2-16:1) [endoplasmic reticulum membrane] <-> phosphatidylcholine (1-16:0, 2-16:1) [lipid particle] | several | - | - | -
r_3732: phosphatidylcholine (1-16:1, 2-16:1) transport, ER membrane-lipid particle | phosphatidylcholine (1-16:1, 2-16:1) [endoplasmic reticulum membrane] <-> phosphatidylcholine (1-16:1, 2-16:1) [lipid particle] | several | - | - | -
r_3733: phosphatidylcholine (1-18:0, 2-16:1) transport, ER membrane-lipid particle | phosphatidylcholine (1-18:0, 2-16:1) [endoplasmic reticulum membrane] <-> phosphatidylcholine (1-18:0, 2-16:1) [lipid particle] | several | - | - | -
r_3734: phosphatidylcholine (1-18:1, 2-16:1) transport, ER membrane-lipid particle | phosphatidylcholine (1-18:1, 2-16:1) [endoplasmic reticulum membrane] <-> phosphatidylcholine (1-18:1, 2-16:1) [lipid particle] | several | - | - | -
r_3735: phosphatidylcholine (1-16:0, 2-18:1) transport, ER membrane-lipid particle | phosphatidylcholine (1-16:0, 2-18:1) [endoplasmic reticulum membrane] <-> phosphatidylcholine (1-16:0, 2-18:1) [lipid particle] | several | - | - | -
r_3736: phosphatidylcholine (1-16:1, 2-18:1) transport, ER membrane-lipid particle | phosphatidylcholine (1-16:1, 2-18:1) [endoplasmic reticulum membrane] <-> phosphatidylcholine (1-16:1, 2-18:1) [lipid particle] | several | - | - | -
r_3737: phosphatidylcholine (1-18:0, 2-18:1) transport, ER membrane-lipid particle | phosphatidylcholine (1-18:0, 2-18:1) [endoplasmic reticulum membrane] <-> phosphatidylcholine (1-18:0, 2-18:1) [lipid particle] | several | - | - | -
r_3738: phosphatidylcholine (1-18:1, 2-18:1) transport, ER membrane-lipid particle | phosphatidylcholine (1-18:1, 2-18:1) [endoplasmic reticulum membrane] <-> phosphatidylcholine (1-18:1, 2-18:1) [lipid particle] | several | - | - | -
r_3739: phosphatidylethanolamine (1-16:0, 2-16:1) transport, ER membrane-lipid particle | phosphatidylethanolamine (1-16:0, 2-16:1) [endoplasmic reticulum membrane] <-> phosphatidylethanolamine (1-16:0, 2-16:1) [lipid particle] | several | - | - | -
r_3740: phosphatidylethanolamine (1-16:1, 2-16:1) transport, ER membrane-lipid particle | phosphatidylethanolamine (1-16:1, 2-16:1) [endoplasmic reticulum membrane] <-> phosphatidylethanolamine (1-16:1, 2-16:1) [lipid particle] | several | - | - | -
r_3741: phosphatidylethanolamine (1-18:0, 2-16:1) transport, ER membrane-lipid particle | phosphatidylethanolamine (1-18:0, 2-16:1) [endoplasmic reticulum membrane] <-> phosphatidylethanolamine (1-18:0, 2-16:1) [lipid particle] | several | - | - | -
r_3742: phosphatidylethanolamine (1-18:1, 2-16:1) transport, ER membrane-lipid particle | phosphatidylethanolamine (1-18:1, 2-16:1) [endoplasmic reticulum membrane] <-> phosphatidylethanolamine (1-18:1, 2-16:1) [lipid particle] | several | - | - | -
r_3743: phosphatidylethanolamine (1-16:0, 2-18:1) transport, ER membrane-lipid particle | phosphatidylethanolamine (1-16:0, 2-18:1) [endoplasmic reticulum membrane] <-> phosphatidylethanolamine (1-16:0, 2-18:1) [lipid particle] | several | - | - | -
r_3744: phosphatidylethanolamine (1-16:1, 2-18:1) transport, ER membrane-lipid particle | phosphatidylethanolamine (1-16:1, 2-18:1) [endoplasmic reticulum membrane] <-> phosphatidylethanolamine (1-16:1, 2-18:1) [lipid particle] | several | - | - | -
r_3745: phosphatidylethanolamine (1-18:0, 2-18:1) transport, ER membrane-lipid particle | phosphatidylethanolamine (1-18:0, 2-18:1) [endoplasmic reticulum membrane] <-> phosphatidylethanolamine (1-18:0, 2-18:1) [lipid particle] | several | - | - | -
r_3746: phosphatidylethanolamine (1-18:1, 2-18:1) transport, ER membrane-lipid particle | phosphatidylethanolamine (1-18:1, 2-18:1) [endoplasmic reticulum membrane] <-> phosphatidylethanolamine (1-18:1, 2-18:1) [lipid particle] | several | - | - | -
r_3747: 1-acylglycerophosphocholine (16:0) transport, ER membrane-lipid particle | 1-acylglycerophosphocholine (16:0) [endoplasmic reticulum membrane] <-> 1-acylglycerophosphocholine (16:0) [lipid particle] | several | - | - | -
r_3748: 1-acylglycerophosphocholine (16:1) transport, ER membrane-lipid particle | 1-acylglycerophosphocholine (16:1) [endoplasmic reticulum membrane] <-> 1-acylglycerophosphocholine (16:1) [lipid particle] | several | - | - | -
r_3749: 1-acylglycerophosphocholine (18:0) transport, ER membrane-lipid particle | 1-acylglycerophosphocholine (18:0) [endoplasmic reticulum membrane] <-> 1-acylglycerophosphocholine (18:0) [lipid particle] | several | - | - | -
r_3750: 1-acylglycerophosphocholine (18:1) transport, ER membrane-lipid particle | 1-acylglycerophosphocholine (18:1) [endoplasmic reticulum membrane] <-> 1-acylglycerophosphocholine (18:1) [lipid particle] | several | - | - | -
r_3751: 1-acylglycerophosphoethanolamine (16:0) transport, ER membrane-lipid particle | 1-acylglycerophosphoethanolamine (16:0) [endoplasmic reticulum membrane] <-> 1-acylglycerophosphoethanolamine (16:0) [lipid particle] | several | - | - | -
r_3752: 1-acylglycerophosphoethanolamine (16:1) transport, ER membrane-lipid particle | 1-acylglycerophosphoethanolamine (16:1) [endoplasmic reticulum membrane] <-> 1-acylglycerophosphoethanolamine (16:1) [lipid particle] | several | - | - | -
r_3753: 1-acylglycerophosphoethanolamine (18:0) transport, ER membrane-lipid particle | 1-acylglycerophosphoethanolamine (18:0) [endoplasmic reticulum membrane] <-> 1-acylglycerophosphoethanolamine (18:0) [lipid particle] | several | - | - | -
r_3754: 1-acylglycerophosphoethanolamine (18:1) transport, ER membrane-lipid particle | 1-acylglycerophosphoethanolamine (18:1) [endoplasmic reticulum membrane] <-> 1-acylglycerophosphoethanolamine (18:1) [lipid particle] | several | - | - | -
r_3755: phosphatidate (1-16:0, 2-18:1) transport, lipid particle-ER membrane | phosphatidate (1-16:0, 2-18:1) [lipid particle] <-> phosphatidate (1-16:0, 2-18:1) [endoplasmic reticulum membrane] | several | - | - | -
r_3756: phosphatidate (1-16:1, 2-18:1) transport, lipid particle-ER membrane | phosphatidate (1-16:1, 2-18:1) [lipid particle] <-> phosphatidate (1-16:1, 2-18:1) [endoplasmic reticulum membrane] | several | - | - | -
r_3757: phosphatidate (1-18:0, 2-18:1) transport, lipid particle-ER membrane | phosphatidate (1-18:0, 2-18:1) [lipid particle] <-> phosphatidate (1-18:0, 2-18:1) [endoplasmic reticulum membrane] | several | - | - | -
r_3758: phosphatidate (1-18:1, 2-18:1) transport, lipid particle-ER membrane | phosphatidate (1-18:1, 2-18:1) [lipid particle] <-> phosphatidate (1-18:1, 2-18:1) [endoplasmic reticulum membrane] | several | - | - | -